Pathway: Nucleotide excision repair - Burkholderia sp. MS389
KEGG pathway burm03420
Organism: Burkholderia sp. MS389 (Prokaryotes > Bacteria > Betaproteobacteria > Burkholderia)
Derived from the reference map by orthology, which does not show that the pathway is active here.
Only part of this genome's gene assignments is listed here.
Class: Genetic Information Processing > Replication and repair

Nucleotide excision repair (NER) is a mechanism to recognize and repair bulky DNA damage caused by compounds, environmental carcinogens, and exposure to UV-light. In humans hereditary defects in the NER pathway are linked to at least three diseases: xeroderma pigmentosum (XP), Cockayne syndrome (CS), and trichothiodystrophy (TTD). The repair of damaged DNA involves at least 30 polypeptides within two different sub-pathways of NER known as transcription-coupled repair (TCR-NER) and global genome repair (GGR-NER). TCR refers to the expedited repair of lesions located in the actively transcribed strand of genes by RNA polymerase II (RNAP II). In GGR-NER the first step of damage recognition involves XPC-hHR23B complex together with XPE complex (in prokaryotes, uvrAB complex). The following steps of GGR-NER and TCR-NER are similar.

Genes
- ligA (GJG85_10670): (GenBank) NAD-dependent DNA ligase LigA [K01972; EC 6.5.1.2]
- polA (GJG85_28765): (GenBank) DNA polymerase I [K02335; EC 2.7.7.7]
- GJG85_07245: AAA family ATPase [K03657; EC 5.6.2.4]
- uvrA (GJG85_14740): excinuclease ABC subunit A [K03701]
- uvrA (GJG85_31770): excinuclease ABC subunit A [K03701]
- uvrB (GJG85_11765): excinuclease ABC subunit B [K03702]
- uvrC (GJG85_05675): excinuclease ABC subunit C [K03703]
- mfd (GJG85_10290): (GenBank) transcription-repair coupling factor [K03723; EC 5.6.2.4]
- GJG85_18805: ATP-dependent DNA helicase [K10844; EC 5.6.2.3]
